Glycolysis / Gluconeogenesis in Pseudomonas putida KT2440
Subsystem of m9-EX_fer_e:2.91Context_Model (extrevaro/e-merlin), a genome-scale metabolic model of Pseudomonas putida KT2440. It holds 9 reactions and 15 genes.
The model file names no subsystems; reactions are grouped by the subsystem or pathway that their identifiers have in BiGG, VMH, KEGG or MetaCyc, so a group may be only a fragment of its pathway.

- D-Fructose 1,6-bisphosphate <=> Dihydroxyacetone phosphate + Glyceraldehyde 3-phosphate in the cytosol. Fructose-bisphosphate aldolase (EC 4.1.2.13), encoded by PP_4960.
- Dihydroxyacetone phosphate <=> Glyceraldehyde 3-phosphate in the cytosol. Triose-phosphate isomerase (EC 5.3.1.1), encoded by PP_4715.
- 3-Phospho-D-glyceroyl phosphate + H+ + NADPH <=> Glyceraldehyde 3-phosphate + NADP+ + Phosphate in the cytosol. Glyceraldehyde-3-phosphate dehydrogenase (NAD(P)+) (phosphorylating) (EC 1.2.1.13, 1.2.1.59), encoded by PP_0665 or PP_3443.
- D-Fructose 1,6-bisphosphate + H2O => D-Fructose 6-phosphate + Phosphate in the cytosol. Fructose-bisphosphatase (EC 3.1.3.11), encoded by PP_5040.
- D-Glucose 6-phosphate <=> D-Fructose 6-phosphate in the cytosol. Glucose-6-phosphate isomerase (EC 5.3.1.9), encoded by PP_1808 or PP_4701.
- 3-Phospho-D-glycerate + ATP C10H12N5O13P3 <=> 3-Phospho-D-glyceroyl phosphate + ADP C10H12N5O10P2 in the cytosol. Phosphoglycerate kinase (EC 2.7.2.3), encoded by PP_4963.
- CoA + NAD+ + Pyruvate => Acetyl-CoA + CO2 + NADH in the cytosol. Pyruvate dehydrogenase (EC 1.2.1, 1.2.1.51, 1.2.4.1), encoded by (PP_0338 and PP_0339 and PP_4187) or (PP_0338 and PP_0339 and PP_5366).
- ATP C10H12N5O13P3 + H2O + Pyruvate => AMP C10H12N5O7P + 2 H+ + Phosphoenolpyruvate + Phosphate in the cytosol. Phosphoenolpyruvate synthase (EC 2.7.9.2), encoded by PP_2082.
- ADP C10H12N5O10P2 + H+ + Phosphoenolpyruvate => ATP C10H12N5O13P3 + Pyruvate in the cytosol. Pyruvate kinase (EC 2.7.1.40), encoded by PP_1362 or PP_4301.